AGORA2 Streptococcus sobrinus NIDR 6715 7: Tyrosine metabolism
Organism: Streptococcus sobrinus NIDR 6715 7
3 reactions and 6 genes.

1. prephenate dehydrogenase (PPND), EC 1.3.1.12
   NAD+ + Prephenate => 3-(4-hydroxyphenyl)pyruvate + CO2 + NADH  (cytosol)
   Genes: DLJ51_RS06105
   MetaNetX MNXR4402

2. Tyrosine Transaminase (TYRTA), EC 2.6.1.1, 2.6.1.5, 2.6.1.57, 2.6.1.9
   2-Oxoglutarate + L-tyrosine <=> 3-(4-hydroxyphenyl)pyruvate + L-glutamate  (cytosol)
   Genes: (DLJ51_RS07085 or DLJ51_RS03020 or DLJ51_RS01415) or DLJ51_RS00215 or (DLJ51_RS06200 and unknown gene)
   KEGG R00734; MetaNetX MNXR105000

3. PrephenateNADP+ oxidoreductase(decarboxylating) (PPND2), EC 1.3.1.13
   NADP+ + Prephenate => 3-(4-hydroxyphenyl)pyruvate + CO2 + NADPH  (cytosol)
   Genes: DLJ51_RS06105
   MetaNetX MNXR4403